AGORA2 Edwardsiella tarda ATCC 23685: Valine, leucine, and isoleucine metabolism
Organism: Edwardsiella tarda ATCC 23685
23 reactions and 19 genes.

- (R)-2,3-Dihydroxy-3-methylbutanoate => 3-methyl-2-oxobutanoate + H2O in the cytosol. dihydroxy-acid dehydratase (2,3-dihydroxy-3-methylbutanoate) (EC 4.2.1.9), encoded by 500638.3.2824.peg. MetaNetX MNXR68691.
- 3-Carboxy-3-hydroxy-4-methylpentanoate + CoA + H+ <=> 3-methyl-2-oxobutanoate + Acetyl-CoA + H2O in the cytosol. 3-methyl-2-oxobutanoate synthase (EC 2.3.3.13, 4.1.3.12), encoded by 500638.3.1333.peg. MetaNetX MNXR3135.
- 2-Oxoglutarate + L-valine <=> 3-methyl-2-oxobutanoate + L-glutamate in the cytosol. Valine Transaminase (EC 2.6.1.42, 2.6.1.6), encoded by 500638.3.2823_18.peg. KEGG R01214; MetaNetX MNXR96230.
- Pyruvate + L-valine <=> 3-methyl-2-oxobutanoate + L-alanine in the cytosol. Valine-pyruvate aminotransferase, reversible (EC 2.6.1.66), encoded by 500638.3.2969.peg. MetaNetX MNXR5342.
- 2-Oxoglutarate + L-isoleucine <=> 3-methyl-2-oxopentanoate + L-glutamate in the cytosol. Isoleucine Transaminase (EC 2.6.1.42), encoded by 500638.3.2823_18.peg. Rhea 24804; KEGG R02199; MetaNetX MNXR96228.
- 2-Oxoglutarate + L-leucine <=> 4-methyl-2-oxopentanoate + L-glutamate in the cytosol. Leucine Transaminase (EC 2.6.1.42, 2.6.1.6, 2.6.1.67), encoded by 500638.3.2823_18.peg. Rhea 18324; KEGG R01090; MetaNetX MNXR96229.
- D-erythro-3-Methylmalate + NAD+ => 2-Oxobutanoate + CO2 + NADH in the cytosol. (2R,3S)-3-methylmalate:NAD+ oxidoreductase, encoded by 500638.3.1332.peg.
- 2-Oxobutanoate + Hydroxy ethyl Thiamin diphosphate <=> (S)-2-Aceto-2-hydroxybutanoate + Thiamine diphosphate in the cytosol. (S)-2-Aceto-2-hydroxybutanoate pyruvate-lyase (carboxylating) (EC 2.2.1.6), encoded by 500638.3.1336_6.peg or 500638.3.1337_7.peg or 500638.3.2821_6.peg or 500638.3.2822_7.peg. MetaNetX MNXR79679.
- (S)-2-Aceto-2-hydroxybutanoate <=> (R)-3-Hydroxy-3-methyl-2-oxopentanoate in the cytosol. (S)-2-Aceto-2-hydroxybutanoate isomerase (EC 1.1.1.86, 5.4.99.3), encoded by 500638.3.peg.2828. MetaNetX MNXR76597.
- (R)-2,3-Dihydroxy-3-methylpentanoate + NADP+ <=> (R)-3-Hydroxy-3-methyl-2-oxopentanoate + H+ + NADPH in the cytosol. (R)-2,3-Dihydroxy-3-methylpentanoate:NADP+ oxidoreductase (EC 1.1.1.86), encoded by 500638.3.peg.2828. MetaNetX MNXR83171.
- (S)-2-Aceto-2-hydroxybutanoate + H+ + NADPH <=> (R)-2,3-Dihydroxy-3-methylpentanoate + NADP+ in the cytosol. ketol-acid reductoisomerase (2-Acetolactate) (EC 1.1.1.86), encoded by 500638.3.2828.peg.
- (R)-2,3-Dihydroxy-3-methylpentanoate => 3-methyl-2-oxopentanoate + H2O in the cytosol. Dihydroxy-acid dehydratase (2,3-dihydroxy-3-methylpentanoate) (EC 4.2.1.9), encoded by 500638.3.2824.peg. MetaNetX MNXR79704.
- H+ + Pyruvate + Thiamine diphosphate => CO2 + Hydroxy ethyl Thiamin diphosphate in the cytosol. pyruvatethiamin diphosphate acetaldehydetransferase (EC 2.2.1.6), encoded by (500638.3.peg.1336 and 500638.3.peg.1337) or (500638.3.peg.2821 and 500638.3.peg.2822). MetaNetX MNXR73600.
- (S)-2-Acetolactate + Thiamine diphosphate <=> Hydroxy ethyl Thiamin diphosphate + Pyruvate in the cytosol. 2-Acetolactate pyruvate-lyase (carboxylating) (EC 2.2.1.6), encoded by 500638.3.1336_6.peg or 500638.3.1337_7.peg or 500638.3.2821_6.peg or 500638.3.2822_7.peg. MetaNetX MNXR70454.
- S-Acetyldihydrolipoamide + Thiamine diphosphate => Hydroxy ethyl Thiamin diphosphate + lipoamide in the cytosol. Lipoamide synthase (EC 1.2.4.1), encoded by 500638.3.peg.1370. MetaNetX MNXR79609.
- 3-Carboxy-2-hydroxy-4-methylpentanoate + NAD+ <=> 3-Carboxy-4-methyl-2-oxopentanoate + H+ + NADH in the cytosol. 3-isopropylmalate dehydrogenase (EC 1.1.1.85), encoded by 500638.3.1332.peg. MetaNetX MNXR3132.
- 3-Carboxy-4-methyl-2-oxopentanoate + H+ => 4-methyl-2-oxopentanoate + CO2 in the cytosol. 2-Oxo-4-methyl-3-carboxypentanoate decarboxylation (EC 1.1.1.85), no gene assigned. MetaNetX MNXR3962.
- 3-Carboxy-2-hydroxy-4-methylpentanoate <=> 2-Isopropylmaleate + H2O in the cytosol. 3-isopropylmalate dehydratase (EC 4.2.1.33), encoded by 500638.3.1330_16.peg or 500638.3.1331_15.peg. MetaNetX MNXR3134.
- 2-Isopropylmaleate + H2O <=> 3-Carboxy-3-hydroxy-4-methylpentanoate in the cytosol. 2-isopropylmalate hydratase (EC 4.2.1.33), encoded by 500638.3.1330_16.peg or 500638.3.1331_15.peg. MetaNetX MNXR3133.
- (R)-2,3-Dihydroxy-3-methylbutanoate + NADP+ <=> (S)-2-Acetolactate + H+ + NADPH in the cytosol. ketol-acid reductoisomerase (2,3-dihydroxy-3-methylbutanoate) (EC 1.1.1.86), encoded by 500638.3.2828.peg. MetaNetX MNXR69294.
- (S)-2-Acetolactate <=> 2-Oxo-3-hydroxyisovalerate in the cytosol. (S)-2-Acetolactate isomerase (EC 5.4.99.3, 1.1.1.86), encoded by 500638.3.2828.peg. MetaNetX MNXR74397.
- (R)-2,3-Dihydroxy-3-methylbutanoate + NADP+ <=> 2-Oxo-3-hydroxyisovalerate + H+ + NADPH in the cytosol. ketol-acid reductoisomerase (2,3-dihydroxy-3-methylbutanoate) (EC 1.1.1.86), encoded by 500638.3.2828.peg. MetaNetX MNXR74267.
- 2-methylacetoacetyl-CoA(4-) + CoA => Acetyl-CoA + Propanoyl-CoA in the cytosol. 2-Methylacetyl-CoA thiolase (EC 2.3.1.16), encoded by 500638.3.peg.1108. MetaNetX MNXR342.